One subsystem of S36_minglc_871_04-11-2021 (andreas-wagner-uzh/community-assembly-2022), a genome-scale metabolic model of an organism or community that the file does not name: 4 reactions.
The model file names no subsystems; reactions are grouped by the subsystem or pathway that their identifiers have in BiGG, VMH, KEGG or MetaCyc, so a group may be only a fragment of its pathway.

1. Nicotinamide amidohydrolase
   H2O + Nicotinamide => NH3 + Niacin  (cytosol)

2. 6-hydroxynicotinic acid monooxygenase
   NADH + O2 + H+ + 6-Hydroxynicotinate <=> H2O + NAD + CO2 + 2,5-Dihydroxypyridine  (cytosol)

3. Deamino-NAD+:ammonia ligase (AMP-forming)
   ATP + NH3 + dnad => NAD + PPi + AMP  (cytosol)

4. Nicotinamide ribonucleotide phosphohydrolase
   H2O + H+ + Nicotinamide ribonucleotide => Phosphate + N-Ribosylnicotinamide  (cytosol)

Subsystem: Nicotinate and nicotinamide metabolism